ecModel (SysBioChalmers/EnzymeConstrained_humanModels): Leukotriene metabolism (part 2 of 5)
Organism: Homo sapiens
930 reactions and 113 genes.

189. (reversible) (No3) (HMR_1122_REVNo3)
   2.8935e-08 prot_Q99735 [extracellular] + pmet_HMR_1122_REV [peroxisome] → 12-keto-LTB4 [peroxisome] + GSH [peroxisome]
   Genes: MGST2

190. (reversible) (No4) (HMR_1122_REVNo4)
   2.8935e-08 prot_O43708 [extracellular] + pmet_HMR_1122_REV [peroxisome] → 12-keto-LTB4 [peroxisome] + GSH [peroxisome]
   Genes: GSTZ1

191. (reversible) (No5) (HMR_1122_REVNo5)
   2.8935e-08 prot_P09488 [extracellular] + pmet_HMR_1122_REV [peroxisome] → 12-keto-LTB4 [peroxisome] + GSH [peroxisome]
   Genes: GSTM1

192. (reversible) (No6) (HMR_1122_REVNo6)
   2.8935e-08 prot_O14880 [extracellular] + pmet_HMR_1122_REV [peroxisome] → 12-keto-LTB4 [peroxisome] + GSH [peroxisome]
   Genes: MGST3

193. (reversible) (No7) (HMR_1122_REVNo7)
   2.8935e-08 prot_P78417 [extracellular] + pmet_HMR_1122_REV [peroxisome] → 12-keto-LTB4 [peroxisome] + GSH [peroxisome]
   Genes: GSTO1

194. (reversible) (No8) (HMR_1122_REVNo8)
   2.8935e-08 prot_Q03013 [extracellular] + pmet_HMR_1122_REV [peroxisome] → 12-keto-LTB4 [peroxisome] + GSH [peroxisome]
   Genes: GSTM4

195. (reversible) (No9) (HMR_1122_REVNo9)
   2.8935e-08 prot_O15217 [extracellular] + pmet_HMR_1122_REV [peroxisome] → 12-keto-LTB4 [peroxisome] + GSH [peroxisome]
   Genes: GSTA4

196. (reversible) (No10) (HMR_1122_REVNo10)
   2.8935e-08 prot_Q9Y2Q3 [extracellular] + pmet_HMR_1122_REV [peroxisome] → 12-keto-LTB4 [peroxisome] + GSH [peroxisome]
   Genes: GSTK1

197. (reversible) (arm) (arm_HMR_1125_REV)
   12-oxo-c-LTB3 + H+ + NADPH → pmet_HMR_1125_REV  (peroxisome)
   Genes: DHRS4 or CBR1 or CBR3

198. (reversible) (No1) (HMR_1125_REVNo1)
   1.5518e-06 prot_Q9BTZ2 [extracellular] + pmet_HMR_1125_REV [peroxisome] → 10,11-dihydro-12R-hydroxy-LTC4 [peroxisome] + NADP+ [peroxisome]
   Genes: DHRS4

199. (arm) (arm_HMR_1125)
   10,11-dihydro-12R-hydroxy-LTC4 + NADP+ → pmet_HMR_1125  (peroxisome)
   Genes: DHRS4 or CBR1 or CBR3

200. (No1) (HMR_1125No1)
   1.1431e-06 prot_Q9BTZ2 [extracellular] + pmet_HMR_1125 [peroxisome] → 12-oxo-c-LTB3 [peroxisome] + H+ [peroxisome] + NADPH [peroxisome]
   Genes: DHRS4

201. (No2) (HMR_1125No2)
   1.1431e-06 prot_P16152 [extracellular] + pmet_HMR_1125 [peroxisome] → 12-oxo-c-LTB3 [peroxisome] + H+ [peroxisome] + NADPH [peroxisome]
   Genes: CBR1

202. (No3) (HMR_1125No3)
   1.1431e-06 prot_O75828 [extracellular] + pmet_HMR_1125 [peroxisome] → 12-oxo-c-LTB3 [peroxisome] + H+ [peroxisome] + NADPH [peroxisome]
   Genes: CBR3

203. (reversible) (No2) (HMR_1125_REVNo2)
   1.5518e-06 prot_P16152 [extracellular] + pmet_HMR_1125_REV [peroxisome] → 10,11-dihydro-12R-hydroxy-LTC4 [peroxisome] + NADP+ [peroxisome]
   Genes: CBR1

204. (reversible) (No3) (HMR_1125_REVNo3)
   1.5518e-06 prot_O75828 [extracellular] + pmet_HMR_1125_REV [peroxisome] → 10,11-dihydro-12R-hydroxy-LTC4 [peroxisome] + NADP+ [peroxisome]
   Genes: CBR3

205. (No2) (HMR_1122No2)
   2.0276e-07 prot_P09211 [extracellular] + pmet_HMR_1122 [peroxisome] → 12-oxo-c-LTB3 [peroxisome]
   Genes: GSTP1

206. (No3) (HMR_1122No3)
   2.0276e-07 prot_Q99735 [extracellular] + pmet_HMR_1122 [peroxisome] → 12-oxo-c-LTB3 [peroxisome]
   Genes: MGST2

207. (No4) (HMR_1122No4)
   2.0276e-07 prot_O43708 [extracellular] + pmet_HMR_1122 [peroxisome] → 12-oxo-c-LTB3 [peroxisome]
   Genes: GSTZ1

208. (No5) (HMR_1122No5)
   2.0276e-07 prot_P09488 [extracellular] + pmet_HMR_1122 [peroxisome] → 12-oxo-c-LTB3 [peroxisome]
   Genes: GSTM1

209. (No6) (HMR_1122No6)
   2.0276e-07 prot_O14880 [extracellular] + pmet_HMR_1122 [peroxisome] → 12-oxo-c-LTB3 [peroxisome]
   Genes: MGST3

210. (No7) (HMR_1122No7)
   2.0276e-07 prot_P78417 [extracellular] + pmet_HMR_1122 [peroxisome] → 12-oxo-c-LTB3 [peroxisome]
   Genes: GSTO1

211. (No8) (HMR_1122No8)
   2.0276e-07 prot_Q03013 [extracellular] + pmet_HMR_1122 [peroxisome] → 12-oxo-c-LTB3 [peroxisome]
   Genes: GSTM4

212. (No9) (HMR_1122No9)
   2.0276e-07 prot_O15217 [extracellular] + pmet_HMR_1122 [peroxisome] → 12-oxo-c-LTB3 [peroxisome]
   Genes: GSTA4

213. (No10) (HMR_1122No10)
   2.0276e-07 prot_Q9Y2Q3 [extracellular] + pmet_HMR_1122 [peroxisome] → 12-oxo-c-LTB3 [peroxisome]
   Genes: GSTK1

214. (No2) (HMR_1105No2)
   1.1431e-06 prot_P16152 [extracellular] + pmet_HMR_1105 [peroxisome] → 12-keto-LTB4 [peroxisome] + H+ [peroxisome] + NADPH [peroxisome]
   Genes: CBR1

215. (No3) (HMR_1105No3)
   1.1431e-06 prot_O75828 [extracellular] + pmet_HMR_1105 [peroxisome] → 12-keto-LTB4 [peroxisome] + H+ [peroxisome] + NADPH [peroxisome]
   Genes: CBR3

216. (arm) (arm_HMR_1106)
   leukotriene B4 + NAD+ → pmet_HMR_1106  (peroxisome)
   Genes: DHRS4 or CBR1 or CBR3

217. (No1) (HMR_1106No1)
   1.1292e-06 prot_Q9BTZ2 [extracellular] + pmet_HMR_1106 [peroxisome] → 12-keto-LTB4 [peroxisome] + H+ [peroxisome] + NADH [peroxisome]
   Genes: DHRS4

218. (No2) (HMR_1106No2)
   1.1292e-06 prot_P16152 [extracellular] + pmet_HMR_1106 [peroxisome] → 12-keto-LTB4 [peroxisome] + H+ [peroxisome] + NADH [peroxisome]
   Genes: CBR1

219. (No3) (HMR_1106No3)
   1.1292e-06 prot_O75828 [extracellular] + pmet_HMR_1106 [peroxisome] → 12-keto-LTB4 [peroxisome] + H+ [peroxisome] + NADH [peroxisome]
   Genes: CBR3

220. (No1) (HMR_1127No1)
   H+ [mitochondria] + leukotriene B4 [mitochondria] + NADPH [mitochondria] + O2 [mitochondria] + 0.0006065 prot_Q9HBI6 [extracellular] → 20-OH-LTB4 [mitochondria] + H2O [mitochondria] + NADP+ [mitochondria]
   Genes: CYP4F11

221. (No1) (HMR_1130No1)
   20-OH-LTB4 [mitochondria] + NAD+ [mitochondria] + 1.5288e-07 prot_P11766 [extracellular] → 20-oxo-LTB4 [mitochondria] + H+ [mitochondria] + NADH [mitochondria]
   Genes: ADH5

222. (reversible) (No1) (HMR_1130_REVNo1)
   20-oxo-LTB4 [mitochondria] + H+ [mitochondria] + NADH [mitochondria] + 5.4466e-07 prot_P11766 [extracellular] → 20-OH-LTB4 [mitochondria] + NAD+ [mitochondria]
   Genes: ADH5

223. (reversible) (arm) (arm_HMR_1133_REV)
   20-oxo-LTB4 + H2O + NAD+ → pmet_HMR_1133_REV  (mitochondria)
   Genes: ALDH3A2 or ALDH1B1 or ALDH9A1

224. (reversible) (No1) (HMR_1133_REVNo1)
   7.9365e-05 prot_P51648 [extracellular] + pmet_HMR_1133_REV [mitochondria] → 20-COOH-LTB4 [mitochondria] + 2 H+ [mitochondria] + NADH [mitochondria]
   Genes: ALDH3A2

225. (arm) (arm_HMR_1133)
   20-COOH-LTB4 + 2 H+ + NADH → pmet_HMR_1133  (mitochondria)
   Genes: ALDH3A2 or ALDH1B1 or ALDH9A1

226. (No1) (HMR_1133No1)
   1.1574e-06 prot_P51648 [extracellular] + pmet_HMR_1133 [mitochondria] → 20-oxo-LTB4 [mitochondria] + H2O [mitochondria] + NAD+ [mitochondria]
   Genes: ALDH3A2

227. (No2) (HMR_1133No2)
   1.1574e-06 prot_P30837 [extracellular] + pmet_HMR_1133 [mitochondria] → 20-oxo-LTB4 [mitochondria] + H2O [mitochondria] + NAD+ [mitochondria]
   Genes: ALDH1B1

228. (No3) (HMR_1133No3)
   1.1574e-06 prot_P49189 [extracellular] + pmet_HMR_1133 [mitochondria] → 20-oxo-LTB4 [mitochondria] + H2O [mitochondria] + NAD+ [mitochondria]
   Genes: ALDH9A1

229. (arm) (arm_HMR_1249)
   20-COOH-LTB4 + ATP + CoA → pmet_HMR_1249  (mitochondria)
   Genes: ACSL4 or ACSL3 or SLC27A2 or ACSL1 or ACSL5

230. (No1) (HMR_1249No1)
   0.0095785 prot_O60488 [extracellular] + pmet_HMR_1249 [mitochondria] → 20-CoA-20-oxo-LTB4 [mitochondria] + AMP [mitochondria] + PPi [mitochondria]
   Genes: ACSL4

231. (arm) (arm_HMR_1253)
   20-CoA-20-oxo-LTB4 + O2 → pmet_HMR_1253  (mitochondria)
   Genes: ACOX3 or ACOX1

232. (No1) (HMR_1253No1)
   12.8601 prot_O15254 [extracellular] + pmet_HMR_1253 [mitochondria] → (18E)-20-oxo-20-CoA-LTB4 [mitochondria] + H2O2 [mitochondria]
   Genes: ACOX3

233. (No1) (HMR_1255No1)
   (18E)-20-oxo-20-CoA-LTB4 [mitochondria] + H2O [mitochondria] + 4.9017e-08 prot_P30084 [extracellular] + 4.9017e-08 prot_P40939 [extracellular] + 4.9017e-08 prot_Q08426 [extracellular] → 20-CoA-20-oxo-18r-hydroxy-LTB4 [mitochondria]
   Genes: HADHA and EHHADH and ECHS1

234. (No1) (HMR_1257No1)
   20-CoA-20-oxo-18r-hydroxy-LTB4 [mitochondria] + NAD+ [mitochondria] + 1.5288e-07 prot_P40939 [extracellular] + 1.5288e-07 prot_Q16836 [extracellular] + 1.5288e-07 prot_Q99714 [extracellular] → 18,20-dioxo-20-CoA-LTB4 [mitochondria] + H+ [mitochondria] + NADH [mitochondria]
   Genes: HSD17B10 and HADHA and HADH

235. (No1) (HMR_1259No1)
   18,20-dioxo-20-CoA-LTB4 [mitochondria] + CoA [mitochondria] + 1.8769e-05 prot_P40939 [extracellular] + 1.8769e-05 prot_P42765 [extracellular] + 1.8769e-05 prot_P55084 [extracellular] → 18-CoA-18-oxo-dinor-LTB4 [mitochondria] + acetyl-CoA [mitochondria]
   Genes: HADHA and HADHB and ACAA2

236. (No1) (HMR_1261No1)
   18-CoA-18-oxo-dinor-LTB4 [mitochondria] + H2O [mitochondria] + 8.4175e-07 prot_O00154 [extracellular] → CoA [mitochondria] + H+ [mitochondria] + omega-carboxy-trinor-LTB4 [mitochondria]
   Genes: ACOT7

237. (No2) (HMR_1253No2)
   12.8601 prot_Q15067 [extracellular] + pmet_HMR_1253 [mitochondria] → (18E)-20-oxo-20-CoA-LTB4 [mitochondria] + H2O2 [mitochondria]
   Genes: ACOX1

238. (reversible) (arm) (arm_HMR_1249_REV)
   20-CoA-20-oxo-LTB4 + AMP + PPi → pmet_HMR_1249_REV  (mitochondria)
   Genes: ACSL4 or ACSL3 or SLC27A2 or ACSL1 or ACSL5

239. (reversible) (No1) (HMR_1249_REVNo1)
   0.00023148 prot_O60488 [extracellular] + pmet_HMR_1249_REV [mitochondria] → 20-COOH-LTB4 [mitochondria] + ATP [mitochondria] + CoA [mitochondria]
   Genes: ACSL4

240. (reversible) (No2) (HMR_1249_REVNo2)
   0.00023148 prot_O95573 [extracellular] + pmet_HMR_1249_REV [mitochondria] → 20-COOH-LTB4 [mitochondria] + ATP [mitochondria] + CoA [mitochondria]
   Genes: ACSL3

241. (reversible) (No3) (HMR_1249_REVNo3)
   0.00023148 prot_O14975 [extracellular] + pmet_HMR_1249_REV [mitochondria] → 20-COOH-LTB4 [mitochondria] + ATP [mitochondria] + CoA [mitochondria]
   Genes: SLC27A2

242. (reversible) (No4) (HMR_1249_REVNo4)
   0.00023148 prot_P33121 [extracellular] + pmet_HMR_1249_REV [mitochondria] → 20-COOH-LTB4 [mitochondria] + ATP [mitochondria] + CoA [mitochondria]
   Genes: ACSL1

243. (reversible) (No5) (HMR_1249_REVNo5)
   0.00023148 prot_Q9ULC5 [extracellular] + pmet_HMR_1249_REV [mitochondria] → 20-COOH-LTB4 [mitochondria] + ATP [mitochondria] + CoA [mitochondria]
   Genes: ACSL5

244. (No2) (HMR_1249No2)
   0.0095785 prot_O95573 [extracellular] + pmet_HMR_1249 [mitochondria] → 20-CoA-20-oxo-LTB4 [mitochondria] + AMP [mitochondria] + PPi [mitochondria]
   Genes: ACSL3

245. (No3) (HMR_1249No3)
   0.0095785 prot_O14975 [extracellular] + pmet_HMR_1249 [mitochondria] → 20-CoA-20-oxo-LTB4 [mitochondria] + AMP [mitochondria] + PPi [mitochondria]
   Genes: SLC27A2

246. (No4) (HMR_1249No4)
   0.0095785 prot_P33121 [extracellular] + pmet_HMR_1249 [mitochondria] → 20-CoA-20-oxo-LTB4 [mitochondria] + AMP [mitochondria] + PPi [mitochondria]
   Genes: ACSL1

247. (No5) (HMR_1249No5)
   0.0095785 prot_Q9ULC5 [extracellular] + pmet_HMR_1249 [mitochondria] → 20-CoA-20-oxo-LTB4 [mitochondria] + AMP [mitochondria] + PPi [mitochondria]
   Genes: ACSL5

248. (reversible) (No2) (HMR_1133_REVNo2)
   7.9365e-05 prot_P30837 [extracellular] + pmet_HMR_1133_REV [mitochondria] → 20-COOH-LTB4 [mitochondria] + 2 H+ [mitochondria] + NADH [mitochondria]
   Genes: ALDH1B1

249. (reversible) (No3) (HMR_1133_REVNo3)
   7.9365e-05 prot_P49189 [extracellular] + pmet_HMR_1133_REV [mitochondria] → 20-COOH-LTB4 [mitochondria] + 2 H+ [mitochondria] + NADH [mitochondria]
   Genes: ALDH9A1

250. (No1) (HMR_1128No1)
   H+ [endoplasmic reticulum] + leukotriene B4 [endoplasmic reticulum] + NADPH [endoplasmic reticulum] + O2 [endoplasmic reticulum] + 0.0006065 prot_Q9HBI6 [extracellular] → 20-OH-LTB4 [endoplasmic reticulum] + H2O [endoplasmic reticulum] + NADP+ [endoplasmic reticulum]
   Genes: CYP4F11

251. (No1) (HMR_1131No1)
   20-OH-LTB4 [endoplasmic reticulum] + NAD+ [endoplasmic reticulum] + 1.5288e-07 prot_P11766 [extracellular] → 20-oxo-LTB4 [endoplasmic reticulum] + H+ [endoplasmic reticulum] + NADH [endoplasmic reticulum]
   Genes: ADH5

252. (reversible) (No1) (HMR_1131_REVNo1)
   20-oxo-LTB4 [endoplasmic reticulum] + H+ [endoplasmic reticulum] + NADH [endoplasmic reticulum] + 5.4466e-07 prot_P11766 [extracellular] → 20-OH-LTB4 [endoplasmic reticulum] + NAD+ [endoplasmic reticulum]
   Genes: ADH5

253. (No1) (HMR_1138No1)
   20-OH-LTB4 [endoplasmic reticulum] + H+ [endoplasmic reticulum] + NADPH [endoplasmic reticulum] + O2 [endoplasmic reticulum] + 0.0006065 prot_Q9HBI6 [extracellular] → 20-dihydroxy-LTB4 [endoplasmic reticulum] + H2O [endoplasmic reticulum] + NADP+ [endoplasmic reticulum]
   Genes: CYP4F11

254. (No1) (HMR_1140No1)
   20-dihydroxy-LTB4 [endoplasmic reticulum] + H+ [endoplasmic reticulum] + NADPH [endoplasmic reticulum] + O2 [endoplasmic reticulum] + 0.0006065 prot_Q9HBI6 [extracellular] → 20-trihydroxy-LTB4 [endoplasmic reticulum] + H2O [endoplasmic reticulum] + NADP+ [endoplasmic reticulum]
   Genes: CYP4F11

255. (reversible) (arm) (arm_HMR_1134_REV)
   20-oxo-LTB4 + H2O + NAD+ → pmet_HMR_1134_REV  (endoplasmic reticulum)
   Genes: ALDH3A2 or ALDH1B1 or ALDH9A1

256. (reversible) (No1) (HMR_1134_REVNo1)
   7.9365e-05 prot_P51648 [extracellular] + pmet_HMR_1134_REV [endoplasmic reticulum] → 20-COOH-LTB4 [endoplasmic reticulum] + 2 H+ [endoplasmic reticulum] + NADH [endoplasmic reticulum]
   Genes: ALDH3A2

257. (arm) (arm_HMR_1134)
   20-COOH-LTB4 + 2 H+ + NADH → pmet_HMR_1134  (endoplasmic reticulum)
   Genes: ALDH3A2 or ALDH1B1 or ALDH9A1

258. (No1) (HMR_1134No1)
   1.1574e-06 prot_P51648 [extracellular] + pmet_HMR_1134 [endoplasmic reticulum] → 20-oxo-LTB4 [endoplasmic reticulum] + H2O [endoplasmic reticulum] + NAD+ [endoplasmic reticulum]
   Genes: ALDH3A2

259. (No2) (HMR_1134No2)
   1.1574e-06 prot_P30837 [extracellular] + pmet_HMR_1134 [endoplasmic reticulum] → 20-oxo-LTB4 [endoplasmic reticulum] + H2O [endoplasmic reticulum] + NAD+ [endoplasmic reticulum]
   Genes: ALDH1B1

260. (No3) (HMR_1134No3)
   1.1574e-06 prot_P49189 [extracellular] + pmet_HMR_1134 [endoplasmic reticulum] → 20-oxo-LTB4 [endoplasmic reticulum] + H2O [endoplasmic reticulum] + NAD+ [endoplasmic reticulum]
   Genes: ALDH9A1

261. (arm) (arm_HMR_1250)
   20-COOH-LTB4 + ATP + CoA → pmet_HMR_1250  (endoplasmic reticulum)
   Genes: ACSL4 or ACSL3 or SLC27A2 or ACSL1 or ACSL5

262. (No1) (HMR_1250No1)
   0.0095785 prot_O60488 [extracellular] + pmet_HMR_1250 [endoplasmic reticulum] → 20-CoA-20-oxo-LTB4 [endoplasmic reticulum] + AMP [endoplasmic reticulum] + PPi [endoplasmic reticulum]
   Genes: ACSL4

263. (reversible) (arm) (arm_HMR_1250_REV)
   20-CoA-20-oxo-LTB4 + AMP + PPi → pmet_HMR_1250_REV  (endoplasmic reticulum)
   Genes: ACSL4 or ACSL3 or SLC27A2 or ACSL1 or ACSL5

264. (reversible) (No1) (HMR_1250_REVNo1)
   0.00023148 prot_O60488 [extracellular] + pmet_HMR_1250_REV [endoplasmic reticulum] → 20-COOH-LTB4 [endoplasmic reticulum] + ATP [endoplasmic reticulum] + CoA [endoplasmic reticulum]
   Genes: ACSL4

265. (reversible) (No2) (HMR_1250_REVNo2)
   0.00023148 prot_O95573 [extracellular] + pmet_HMR_1250_REV [endoplasmic reticulum] → 20-COOH-LTB4 [endoplasmic reticulum] + ATP [endoplasmic reticulum] + CoA [endoplasmic reticulum]
   Genes: ACSL3

266. (reversible) (No3) (HMR_1250_REVNo3)
   0.00023148 prot_O14975 [extracellular] + pmet_HMR_1250_REV [endoplasmic reticulum] → 20-COOH-LTB4 [endoplasmic reticulum] + ATP [endoplasmic reticulum] + CoA [endoplasmic reticulum]
   Genes: SLC27A2

267. (reversible) (No4) (HMR_1250_REVNo4)
   0.00023148 prot_P33121 [extracellular] + pmet_HMR_1250_REV [endoplasmic reticulum] → 20-COOH-LTB4 [endoplasmic reticulum] + ATP [endoplasmic reticulum] + CoA [endoplasmic reticulum]
   Genes: ACSL1

268. (reversible) (No5) (HMR_1250_REVNo5)
   0.00023148 prot_Q9ULC5 [extracellular] + pmet_HMR_1250_REV [endoplasmic reticulum] → 20-COOH-LTB4 [endoplasmic reticulum] + ATP [endoplasmic reticulum] + CoA [endoplasmic reticulum]
   Genes: ACSL5

269. (No2) (HMR_1250No2)
   0.0095785 prot_O95573 [extracellular] + pmet_HMR_1250 [endoplasmic reticulum] → 20-CoA-20-oxo-LTB4 [endoplasmic reticulum] + AMP [endoplasmic reticulum] + PPi [endoplasmic reticulum]
   Genes: ACSL3

270. (No3) (HMR_1250No3)
   0.0095785 prot_O14975 [extracellular] + pmet_HMR_1250 [endoplasmic reticulum] → 20-CoA-20-oxo-LTB4 [endoplasmic reticulum] + AMP [endoplasmic reticulum] + PPi [endoplasmic reticulum]
   Genes: SLC27A2

271. (No4) (HMR_1250No4)
   0.0095785 prot_P33121 [extracellular] + pmet_HMR_1250 [endoplasmic reticulum] → 20-CoA-20-oxo-LTB4 [endoplasmic reticulum] + AMP [endoplasmic reticulum] + PPi [endoplasmic reticulum]
   Genes: ACSL1

272. (No5) (HMR_1250No5)
   0.0095785 prot_Q9ULC5 [extracellular] + pmet_HMR_1250 [endoplasmic reticulum] → 20-CoA-20-oxo-LTB4 [endoplasmic reticulum] + AMP [endoplasmic reticulum] + PPi [endoplasmic reticulum]
   Genes: ACSL5

273. (reversible) (No2) (HMR_1134_REVNo2)
   7.9365e-05 prot_P30837 [extracellular] + pmet_HMR_1134_REV [endoplasmic reticulum] → 20-COOH-LTB4 [endoplasmic reticulum] + 2 H+ [endoplasmic reticulum] + NADH [endoplasmic reticulum]
   Genes: ALDH1B1

274. (reversible) (No3) (HMR_1134_REVNo3)
   7.9365e-05 prot_P49189 [extracellular] + pmet_HMR_1134_REV [endoplasmic reticulum] → 20-COOH-LTB4 [endoplasmic reticulum] + 2 H+ [endoplasmic reticulum] + NADH [endoplasmic reticulum]
   Genes: ALDH9A1

275. (arm) (arm_HMR_1245)
   20-COOH-10,11-dihydro-LTB4 + NADP+ → pmet_HMR_1245  (mitochondria)
   Genes: DHRS4 or CBR1 or CBR3

276. (No1) (HMR_1245No1)
   1.1431e-06 prot_Q9BTZ2 [extracellular] + pmet_HMR_1245 [mitochondria] → 20-COOH-LTB4 [mitochondria] + H+ [mitochondria] + NADPH [mitochondria]
   Genes: DHRS4

277. (No2) (HMR_1245No2)
   1.1431e-06 prot_P16152 [extracellular] + pmet_HMR_1245 [mitochondria] → 20-COOH-LTB4 [mitochondria] + H+ [mitochondria] + NADPH [mitochondria]
   Genes: CBR1

278. (No3) (HMR_1245No3)
   1.1431e-06 prot_O75828 [extracellular] + pmet_HMR_1245 [mitochondria] → 20-COOH-LTB4 [mitochondria] + H+ [mitochondria] + NADPH [mitochondria]
   Genes: CBR3

279. (arm) (arm_HMR_1246)
   20-COOH-10,11-dihydro-LTB4 + NADP+ → pmet_HMR_1246  (peroxisome)
   Genes: DHRS4 or CBR1 or CBR3

280. (No1) (HMR_1246No1)
   1.1431e-06 prot_Q9BTZ2 [extracellular] + pmet_HMR_1246 [peroxisome] → 20-COOH-LTB4 [peroxisome] + H+ [peroxisome] + NADPH [peroxisome]
   Genes: DHRS4

281. (arm) (arm_HMR_1251)
   20-COOH-LTB4 + ATP + CoA → pmet_HMR_1251  (peroxisome)
   Genes: ACSL4 or ACSL3 or SLC27A2 or ACSL1 or ACSL5

282. (No1) (HMR_1251No1)
   0.0095785 prot_O60488 [extracellular] + pmet_HMR_1251 [peroxisome] → 20-CoA-20-oxo-LTB4 [peroxisome] + AMP [peroxisome] + PPi [peroxisome]
   Genes: ACSL4

283. (arm) (arm_HMR_1254)
   20-CoA-20-oxo-LTB4 + O2 → pmet_HMR_1254  (peroxisome)
   Genes: ACOX3 or ACOX1

284. (No1) (HMR_1254No1)
   12.8601 prot_O15254 [extracellular] + pmet_HMR_1254 [peroxisome] → (18E)-20-oxo-20-CoA-LTB4 [peroxisome] + H2O2 [peroxisome]
   Genes: ACOX3

285. (No1) (HMR_1256No1)
   (18E)-20-oxo-20-CoA-LTB4 [peroxisome] + H2O [peroxisome] + 1.5288e-07 prot_P40939 [extracellular] + 1.5288e-07 prot_Q08426 [extracellular] + 1.5288e-07 prot_P42126 [extracellular] + 1.5288e-07 prot_O75521 [extracellular] → 20-CoA-20-oxo-18r-hydroxy-LTB4 [peroxisome]
   Genes: HADHA and EHHADH and ECI1 and ECI2

286. (No1) (HMR_1258No1)
   20-CoA-20-oxo-18r-hydroxy-LTB4 [peroxisome] + NAD+ [peroxisome] + 1.5288e-07 prot_Q08426 [extracellular] + 1.5288e-07 prot_P09110 [extracellular] + 1.5288e-07 prot_P51659 [extracellular] → 18,20-dioxo-20-CoA-LTB4 [peroxisome] + H+ [peroxisome] + NADH [peroxisome]
   Genes: ACAA1 and EHHADH and HSD17B4

287. (No1) (HMR_1260No1)
   18,20-dioxo-20-CoA-LTB4 [peroxisome] + CoA [peroxisome] + 1.8769e-05 prot_P09110 [extracellular] + 1.8769e-05 prot_Q9ULV0 [extracellular] → 18-CoA-18-oxo-dinor-LTB4 [peroxisome] + acetyl-CoA [peroxisome]
   Genes: ACAA1 and MYO5B

288. (No1) (HMR_1262No1)
   18-CoA-18-oxo-dinor-LTB4 [peroxisome] + H2O [peroxisome] + 8.4175e-07 prot_O00154 [extracellular] → CoA [peroxisome] + H+ [peroxisome] + omega-carboxy-trinor-LTB4 [peroxisome]
   Genes: ACOT7

289. (No2) (HMR_1254No2)
   12.8601 prot_Q15067 [extracellular] + pmet_HMR_1254 [peroxisome] → (18E)-20-oxo-20-CoA-LTB4 [peroxisome] + H2O2 [peroxisome]
   Genes: ACOX1

290. (reversible) (arm) (arm_HMR_1251_REV)
   20-CoA-20-oxo-LTB4 + AMP + PPi → pmet_HMR_1251_REV  (peroxisome)
   Genes: ACSL4 or ACSL3 or SLC27A2 or ACSL1 or ACSL5

291. (reversible) (No1) (HMR_1251_REVNo1)
   0.00023148 prot_O60488 [extracellular] + pmet_HMR_1251_REV [peroxisome] → 20-COOH-LTB4 [peroxisome] + ATP [peroxisome] + CoA [peroxisome]
   Genes: ACSL4

292. (reversible) (No2) (HMR_1251_REVNo2)
   0.00023148 prot_O95573 [extracellular] + pmet_HMR_1251_REV [peroxisome] → 20-COOH-LTB4 [peroxisome] + ATP [peroxisome] + CoA [peroxisome]
   Genes: ACSL3

293. (reversible) (No3) (HMR_1251_REVNo3)
   0.00023148 prot_O14975 [extracellular] + pmet_HMR_1251_REV [peroxisome] → 20-COOH-LTB4 [peroxisome] + ATP [peroxisome] + CoA [peroxisome]
   Genes: SLC27A2

294. (reversible) (No4) (HMR_1251_REVNo4)
   0.00023148 prot_P33121 [extracellular] + pmet_HMR_1251_REV [peroxisome] → 20-COOH-LTB4 [peroxisome] + ATP [peroxisome] + CoA [peroxisome]
   Genes: ACSL1

295. (reversible) (No5) (HMR_1251_REVNo5)
   0.00023148 prot_Q9ULC5 [extracellular] + pmet_HMR_1251_REV [peroxisome] → 20-COOH-LTB4 [peroxisome] + ATP [peroxisome] + CoA [peroxisome]
   Genes: ACSL5

296. (No2) (HMR_1251No2)
   0.0095785 prot_O95573 [extracellular] + pmet_HMR_1251 [peroxisome] → 20-CoA-20-oxo-LTB4 [peroxisome] + AMP [peroxisome] + PPi [peroxisome]
   Genes: ACSL3

297. (No3) (HMR_1251No3)
   0.0095785 prot_O14975 [extracellular] + pmet_HMR_1251 [peroxisome] → 20-CoA-20-oxo-LTB4 [peroxisome] + AMP [peroxisome] + PPi [peroxisome]
   Genes: SLC27A2

298. (No4) (HMR_1251No4)
   0.0095785 prot_P33121 [extracellular] + pmet_HMR_1251 [peroxisome] → 20-CoA-20-oxo-LTB4 [peroxisome] + AMP [peroxisome] + PPi [peroxisome]
   Genes: ACSL1

299. (No5) (HMR_1251No5)
   0.0095785 prot_Q9ULC5 [extracellular] + pmet_HMR_1251 [peroxisome] → 20-CoA-20-oxo-LTB4 [peroxisome] + AMP [peroxisome] + PPi [peroxisome]
   Genes: ACSL5

300. (No2) (HMR_1246No2)
   1.1431e-06 prot_P16152 [extracellular] + pmet_HMR_1246 [peroxisome] → 20-COOH-LTB4 [peroxisome] + H+ [peroxisome] + NADPH [peroxisome]
   Genes: CBR1

301. (No3) (HMR_1246No3)
   1.1431e-06 prot_O75828 [extracellular] + pmet_HMR_1246 [peroxisome] → 20-COOH-LTB4 [peroxisome] + H+ [peroxisome] + NADPH [peroxisome]
   Genes: CBR3

302. HMR_1186
   5-oxo-(6E)-12-epi-LTB4 → 5-oxo-12-HETE  (cytosol)

303. (reversible) (HMR_1186_REV)
   5-oxo-12-HETE → 5-oxo-(6E)-12-epi-LTB4  (cytosol)

304. (arm) (arm_HMR_1190)
   5-oxo-(6E)-12-epi-LTB4 + H+ + NADPH → pmet_HMR_1190  (cytosol)
   Genes: DHRS4 or CBR1 or CBR3

305. (No1) (HMR_1190No1)
   1.5518e-06 prot_Q9BTZ2 [extracellular] + pmet_HMR_1190 [cytosol] → 6-trans-12-epi-LTB4 [cytosol] + NADP+ [cytosol]
   Genes: DHRS4

306. (reversible) (arm) (arm_HMR_1190_REV)
   6-trans-12-epi-LTB4 + NADP+ → pmet_HMR_1190_REV  (cytosol)
   Genes: DHRS4 or CBR1 or CBR3

307. (reversible) (No1) (HMR_1190_REVNo1)
   1.1431e-06 prot_Q9BTZ2 [extracellular] + pmet_HMR_1190_REV [cytosol] → 5-oxo-(6E)-12-epi-LTB4 [cytosol] + H+ [cytosol] + NADPH [cytosol]
   Genes: DHRS4

308. (arm) (arm_HMR_1193)
   5-oxo-(6E)-12-epi-LTB4 + H+ + NADPH → pmet_HMR_1193  (cytosol)
   Genes: CYP2D6 or CYP1A1 or CYP4F11 or CYP3A7-CYP3A51P

309. (No1) (HMR_1193No1)
   2.1786e-05 prot_P10635 [extracellular] + pmet_HMR_1193 [cytosol] → 6,7-dihydro-5-oxo-12-epi-LTB4 [cytosol] + NADP+ [cytosol]
   Genes: CYP2D6

310. (reversible) (arm) (arm_HMR_1193_REV)
   6,7-dihydro-5-oxo-12-epi-LTB4 + NADP+ → pmet_HMR_1193_REV  (cytosol)
   Genes: CYP2D6 or CYP1A1 or CYP4F11 or CYP3A7-CYP3A51P

311. (reversible) (No1) (HMR_1193_REVNo1)
   2.2694e-06 prot_P10635 [extracellular] + pmet_HMR_1193_REV [cytosol] → 5-oxo-(6E)-12-epi-LTB4 [cytosol] + H+ [cytosol] + NADPH [cytosol]
   Genes: CYP2D6

312. (reversible) (No2) (HMR_1193_REVNo2)
   2.2694e-06 prot_P04798 [extracellular] + pmet_HMR_1193_REV [cytosol] → 5-oxo-(6E)-12-epi-LTB4 [cytosol] + H+ [cytosol] + NADPH [cytosol]
   Genes: CYP1A1

313. (reversible) (No3) (HMR_1193_REVNo3)
   6.5669e-06 prot_Q9HBI6 [extracellular] + pmet_HMR_1193_REV [cytosol] → 5-oxo-(6E)-12-epi-LTB4 [cytosol] + H+ [cytosol] + NADPH [cytosol]
   Genes: CYP4F11

314. (reversible) (arm) (arm_HMR_1200_REV)
   6,7-dihydro-5-oxo-12-epi-LTB4 + ATP + CoA → pmet_HMR_1200_REV  (cytosol)
   Genes: ACSL4 or ACSL3 or SLC27A2 or ACSL1 or ACSL5

315. (reversible) (No1) (HMR_1200_REVNo1)
   0.0095785 prot_O60488 [extracellular] + pmet_HMR_1200_REV [cytosol] → 5-oxo-12(S)-hydroxy-eicosa-(8E,10E,14Z)-trienoyl-CoA [cytosol] + AMP [cytosol] + PPi [cytosol]
   Genes: ACSL4

316. (arm) (arm_HMR_1200)
   5-oxo-12(S)-hydroxy-eicosa-(8E,10E,14Z)-trienoyl-CoA + AMP + PPi → pmet_HMR_1200  (cytosol)
   Genes: ACSL4 or ACSL3 or SLC27A2 or ACSL1 or ACSL5

317. (No1) (HMR_1200No1)
   0.00023148 prot_O60488 [extracellular] + pmet_HMR_1200 [cytosol] → 6,7-dihydro-5-oxo-12-epi-LTB4 [cytosol] + ATP [cytosol] + CoA [cytosol]
   Genes: ACSL4

318. (No2) (HMR_1200No2)
   0.00023148 prot_O95573 [extracellular] + pmet_HMR_1200 [cytosol] → 6,7-dihydro-5-oxo-12-epi-LTB4 [cytosol] + ATP [cytosol] + CoA [cytosol]
   Genes: ACSL3

319. (No3) (HMR_1200No3)
   0.00023148 prot_O14975 [extracellular] + pmet_HMR_1200 [cytosol] → 6,7-dihydro-5-oxo-12-epi-LTB4 [cytosol] + ATP [cytosol] + CoA [cytosol]
   Genes: SLC27A2

320. (No4) (HMR_1200No4)
   0.00023148 prot_P33121 [extracellular] + pmet_HMR_1200 [cytosol] → 6,7-dihydro-5-oxo-12-epi-LTB4 [cytosol] + ATP [cytosol] + CoA [cytosol]
   Genes: ACSL1

321. (No5) (HMR_1200No5)
   0.00023148 prot_Q9ULC5 [extracellular] + pmet_HMR_1200 [cytosol] → 6,7-dihydro-5-oxo-12-epi-LTB4 [cytosol] + ATP [cytosol] + CoA [cytosol]
   Genes: ACSL5

322. (reversible) (No2) (HMR_1200_REVNo2)
   0.0095785 prot_O95573 [extracellular] + pmet_HMR_1200_REV [cytosol] → 5-oxo-12(S)-hydroxy-eicosa-(8E,10E,14Z)-trienoyl-CoA [cytosol] + AMP [cytosol] + PPi [cytosol]
   Genes: ACSL3

323. (reversible) (No3) (HMR_1200_REVNo3)
   0.0095785 prot_O14975 [extracellular] + pmet_HMR_1200_REV [cytosol] → 5-oxo-12(S)-hydroxy-eicosa-(8E,10E,14Z)-trienoyl-CoA [cytosol] + AMP [cytosol] + PPi [cytosol]
   Genes: SLC27A2

324. (reversible) (No4) (HMR_1200_REVNo4)
   0.0095785 prot_P33121 [extracellular] + pmet_HMR_1200_REV [cytosol] → 5-oxo-12(S)-hydroxy-eicosa-(8E,10E,14Z)-trienoyl-CoA [cytosol] + AMP [cytosol] + PPi [cytosol]
   Genes: ACSL1

325. (reversible) (No5) (HMR_1200_REVNo5)
   0.0095785 prot_Q9ULC5 [extracellular] + pmet_HMR_1200_REV [cytosol] → 5-oxo-12(S)-hydroxy-eicosa-(8E,10E,14Z)-trienoyl-CoA [cytosol] + AMP [cytosol] + PPi [cytosol]
   Genes: ACSL5

326. (No2) (HMR_1193No2)
   2.1786e-05 prot_P04798 [extracellular] + pmet_HMR_1193 [cytosol] → 6,7-dihydro-5-oxo-12-epi-LTB4 [cytosol] + NADP+ [cytosol]
   Genes: CYP1A1

327. (No3) (HMR_1193No3)
   0.0006065 prot_Q9HBI6 [extracellular] + pmet_HMR_1193 [cytosol] → 6,7-dihydro-5-oxo-12-epi-LTB4 [cytosol] + NADP+ [cytosol]
   Genes: CYP4F11

328. (reversible) (No2) (HMR_1190_REVNo2)
   1.1431e-06 prot_P16152 [extracellular] + pmet_HMR_1190_REV [cytosol] → 5-oxo-(6E)-12-epi-LTB4 [cytosol] + H+ [cytosol] + NADPH [cytosol]
   Genes: CBR1

329. (reversible) (No3) (HMR_1190_REVNo3)
   1.1431e-06 prot_O75828 [extracellular] + pmet_HMR_1190_REV [cytosol] → 5-oxo-(6E)-12-epi-LTB4 [cytosol] + H+ [cytosol] + NADPH [cytosol]
   Genes: CBR3

330. (No2) (HMR_1190No2)
   1.5518e-06 prot_P16152 [extracellular] + pmet_HMR_1190 [cytosol] → 6-trans-12-epi-LTB4 [cytosol] + NADP+ [cytosol]
   Genes: CBR1

331. (No3) (HMR_1190No3)
   1.5518e-06 prot_O75828 [extracellular] + pmet_HMR_1190 [cytosol] → 6-trans-12-epi-LTB4 [cytosol] + NADP+ [cytosol]
   Genes: CBR3

332. HMR_1241
   10,11-dihydro-20-trihydroxy-LTB4 → 20-COOH-10,11-dihydro-LTB4 + H+ + H2O  (cytosol)

333. (reversible) (HMR_1241_REV)
   20-COOH-10,11-dihydro-LTB4 + H+ + H2O → 10,11-dihydro-20-trihydroxy-LTB4  (cytosol)

334. (arm) (arm_HMR_1244)
   20-COOH-10,11-dihydro-LTB4 + NADP+ → pmet_HMR_1244  (cytosol)
   Genes: DHRS4 or CBR1 or CBR3

335. (No1) (HMR_1244No1)
   1.1431e-06 prot_Q9BTZ2 [extracellular] + pmet_HMR_1244 [cytosol] → 20-COOH-LTB4 [cytosol] + H+ [cytosol] + NADPH [cytosol]
   Genes: DHRS4

336. (arm) (arm_HMR_1132)
   20-COOH-LTB4 + 2 H+ + NADH → pmet_HMR_1132  (cytosol)
   Genes: ALDH3A2 or ALDH1B1 or ALDH9A1

337. (No1) (HMR_1132No1)
   1.1574e-06 prot_P51648 [extracellular] + pmet_HMR_1132 [cytosol] → 20-oxo-LTB4 [cytosol] + H2O [cytosol] + NAD+ [cytosol]
   Genes: ALDH3A2

338. (reversible) (No1) (HMR_1129_REVNo1)
   20-oxo-LTB4 [cytosol] + H+ [cytosol] + NADH [cytosol] + 5.4466e-07 prot_P11766 [extracellular] → 20-OH-LTB4 [cytosol] + NAD+ [cytosol]
   Genes: ADH5

339. (No1) (HMR_1129No1)
   20-OH-LTB4 [cytosol] + NAD+ [cytosol] + 1.5288e-07 prot_P11766 [extracellular] → 20-oxo-LTB4 [cytosol] + H+ [cytosol] + NADH [cytosol]
   Genes: ADH5

340. (reversible) (arm) (arm_HMR_1132_REV)
   20-oxo-LTB4 + H2O + NAD+ → pmet_HMR_1132_REV  (cytosol)
   Genes: ALDH3A2 or ALDH1B1 or ALDH9A1

341. (reversible) (No1) (HMR_1132_REVNo1)
   7.9365e-05 prot_P51648 [extracellular] + pmet_HMR_1132_REV [cytosol] → 20-COOH-LTB4 [cytosol] + 2 H+ [cytosol] + NADH [cytosol]
   Genes: ALDH3A2

342. (arm) (arm_HMR_1248)
   20-COOH-LTB4 + ATP + CoA → pmet_HMR_1248  (cytosol)
   Genes: ACSL4 or ACSL3 or SLC27A2 or ACSL1 or ACSL5

343. (No1) (HMR_1248No1)
   0.0095785 prot_O60488 [extracellular] + pmet_HMR_1248 [cytosol] → 20-CoA-20-oxo-LTB4 [cytosol] + AMP [cytosol] + PPi [cytosol]
   Genes: ACSL4

344. (reversible) (arm) (arm_HMR_1248_REV)
   20-CoA-20-oxo-LTB4 + AMP + PPi → pmet_HMR_1248_REV  (cytosol)
   Genes: ACSL4 or ACSL3 or SLC27A2 or ACSL1 or ACSL5

345. (reversible) (No1) (HMR_1248_REVNo1)
   0.00023148 prot_O60488 [extracellular] + pmet_HMR_1248_REV [cytosol] → 20-COOH-LTB4 [cytosol] + ATP [cytosol] + CoA [cytosol]
   Genes: ACSL4

346. (reversible) (No2) (HMR_1248_REVNo2)
   0.00023148 prot_O95573 [extracellular] + pmet_HMR_1248_REV [cytosol] → 20-COOH-LTB4 [cytosol] + ATP [cytosol] + CoA [cytosol]
   Genes: ACSL3

347. (reversible) (No3) (HMR_1248_REVNo3)
   0.00023148 prot_O14975 [extracellular] + pmet_HMR_1248_REV [cytosol] → 20-COOH-LTB4 [cytosol] + ATP [cytosol] + CoA [cytosol]
   Genes: SLC27A2

348. (reversible) (No4) (HMR_1248_REVNo4)
   0.00023148 prot_P33121 [extracellular] + pmet_HMR_1248_REV [cytosol] → 20-COOH-LTB4 [cytosol] + ATP [cytosol] + CoA [cytosol]
   Genes: ACSL1

349. (reversible) (No5) (HMR_1248_REVNo5)
   0.00023148 prot_Q9ULC5 [extracellular] + pmet_HMR_1248_REV [cytosol] → 20-COOH-LTB4 [cytosol] + ATP [cytosol] + CoA [cytosol]
   Genes: ACSL5

350. (No2) (HMR_1248No2)
   0.0095785 prot_O95573 [extracellular] + pmet_HMR_1248 [cytosol] → 20-CoA-20-oxo-LTB4 [cytosol] + AMP [cytosol] + PPi [cytosol]
   Genes: ACSL3

351. (No3) (HMR_1248No3)
   0.0095785 prot_O14975 [extracellular] + pmet_HMR_1248 [cytosol] → 20-CoA-20-oxo-LTB4 [cytosol] + AMP [cytosol] + PPi [cytosol]
   Genes: SLC27A2

352. (No4) (HMR_1248No4)
   0.0095785 prot_P33121 [extracellular] + pmet_HMR_1248 [cytosol] → 20-CoA-20-oxo-LTB4 [cytosol] + AMP [cytosol] + PPi [cytosol]
   Genes: ACSL1

353. (No5) (HMR_1248No5)
   0.0095785 prot_Q9ULC5 [extracellular] + pmet_HMR_1248 [cytosol] → 20-CoA-20-oxo-LTB4 [cytosol] + AMP [cytosol] + PPi [cytosol]
   Genes: ACSL5

354. (reversible) (No2) (HMR_1132_REVNo2)
   7.9365e-05 prot_P30837 [extracellular] + pmet_HMR_1132_REV [cytosol] → 20-COOH-LTB4 [cytosol] + 2 H+ [cytosol] + NADH [cytosol]
   Genes: ALDH1B1

355. (reversible) (No3) (HMR_1132_REVNo3)
   7.9365e-05 prot_P49189 [extracellular] + pmet_HMR_1132_REV [cytosol] → 20-COOH-LTB4 [cytosol] + 2 H+ [cytosol] + NADH [cytosol]
   Genes: ALDH9A1

356. (No1) (HMR_1137No1)
   20-OH-LTB4 [cytosol] + H+ [cytosol] + NADPH [cytosol] + O2 [cytosol] + 0.0006065 prot_Q9HBI6 [extracellular] → 20-dihydroxy-LTB4 [cytosol] + H2O [cytosol] + NADP+ [cytosol]
   Genes: CYP4F11

357. (No1) (HMR_1139No1)
   20-dihydroxy-LTB4 [cytosol] + H+ [cytosol] + NADPH [cytosol] + O2 [cytosol] + 0.0006065 prot_Q9HBI6 [extracellular] → 20-trihydroxy-LTB4 [cytosol] + H2O [cytosol] + NADP+ [cytosol]
   Genes: CYP4F11

358. (No2) (HMR_1132No2)
   1.1574e-06 prot_P30837 [extracellular] + pmet_HMR_1132 [cytosol] → 20-oxo-LTB4 [cytosol] + H2O [cytosol] + NAD+ [cytosol]
   Genes: ALDH1B1

359. (No3) (HMR_1132No3)
   1.1574e-06 prot_P49189 [extracellular] + pmet_HMR_1132 [cytosol] → 20-oxo-LTB4 [cytosol] + H2O [cytosol] + NAD+ [cytosol]
   Genes: ALDH9A1

360. (No2) (HMR_1244No2)
   1.1431e-06 prot_P16152 [extracellular] + pmet_HMR_1244 [cytosol] → 20-COOH-LTB4 [cytosol] + H+ [cytosol] + NADPH [cytosol]
   Genes: CBR1

361. (No3) (HMR_1244No3)
   1.1431e-06 prot_O75828 [extracellular] + pmet_HMR_1244 [cytosol] → 20-COOH-LTB4 [cytosol] + H+ [cytosol] + NADPH [cytosol]
   Genes: CBR3

362. (arm) (arm_HMR_1080)
   H2O + leukotriene A4 → pmet_HMR_1080  (cytosol)
   Genes: LTA4H or RNPEP

363. (No1) (HMR_1080No1)
   0.00013355 prot_P09960 [extracellular] + pmet_HMR_1080 [cytosol] → leukotriene B4 [cytosol]
   Genes: LTA4H

364. (arm) (arm_HMR_1100)
   leukotriene B4 + NAD+ → pmet_HMR_1100  (cytosol)
   Genes: DHRS4 or CBR1 or CBR3

365. (No1) (HMR_1100No1)
   1.1292e-06 prot_Q9BTZ2 [extracellular] + pmet_HMR_1100 [cytosol] → 12-keto-LTB4 [cytosol] + H+ [cytosol] + NADH [cytosol]
   Genes: DHRS4

366. (No1) (HMR_1107No1)
   12-keto-LTB4 [cytosol] + H+ [cytosol] + NADPH [cytosol] + O2 [cytosol] + 0.0006065 prot_Q9HBI6 [extracellular] → 12-oxo-20-hydroxy-LTB4 [cytosol] + H2O [cytosol] + NADP+ [cytosol]
   Genes: CYP4F11

367. (No1) (HMR_1109No1)
   12-oxo-20-hydroxy-LTB4 [cytosol] + H+ [cytosol] + NADPH [cytosol] + O2 [cytosol] + 0.0006065 prot_Q9HBI6 [extracellular] → 12-oxo-20-dihydroxy-LTB4 [cytosol] + H2O [cytosol] + NADP+ [cytosol]
   Genes: CYP4F11

368. (No1) (HMR_1111No1)
   12-oxo-20-dihydroxy-LTB4 [cytosol] + H+ [cytosol] + NADPH [cytosol] + O2 [cytosol] + 0.0006065 prot_Q9HBI6 [extracellular] → 12-oxo-20-trihydroxy-LTB4 [cytosol] + H2O [cytosol] + NADP+ [cytosol]
   Genes: CYP4F11

369. (arm) (arm_HMR_1119)
   12-keto-LTB4 + GSH → pmet_HMR_1119  (cytosol)
   Genes: MGST1 or GSTP1 or MGST2 or GSTZ1 or GSTM1 or MGST3 or GSTO1 or GSTM4 or GSTA4 or GSTK1

370. (No1) (HMR_1119No1)
   2.0276e-07 prot_P10620 [extracellular] + pmet_HMR_1119 [cytosol] → 12-oxo-c-LTB3 [cytosol]
   Genes: MGST1

371. (reversible) (arm) (arm_HMR_1119_REV)
   12-oxo-c-LTB3 → pmet_HMR_1119_REV  (cytosol)
   Genes: MGST1 or GSTP1 or MGST2 or GSTZ1 or GSTM1 or MGST3 or GSTO1 or GSTM4 or GSTA4 or GSTK1

372. (reversible) (No1) (HMR_1119_REVNo1)
   2.8935e-08 prot_P10620 [extracellular] + pmet_HMR_1119_REV [cytosol] → 12-keto-LTB4 [cytosol] + GSH [cytosol]
   Genes: MGST1

373. (arm) (arm_HMR_1228)
   12-keto-LTB4 + H+ + NADH → pmet_HMR_1228  (cytosol)
   Genes: PTGR1 or HSD17B12

374. (No1) (HMR_1228No1)
   3.7037e-06 prot_Q14914 [extracellular] + pmet_HMR_1228 [cytosol] → 10,11-dihydro-12-oxo-LTB4 [cytosol] + NAD+ [cytosol]
   Genes: PTGR1

375. (arm) (arm_HMR_1231)
   10,11-dihydro-12-oxo-LTB4 + H+ + NADPH → pmet_HMR_1231  (cytosol)
   Genes: DHRS4 or CBR1 or CBR3

376. (No1) (HMR_1231No1)
   1.5518e-06 prot_Q9BTZ2 [extracellular] + pmet_HMR_1231 [cytosol] → 10,11-dihydro-LTB4 [cytosol] + NADP+ [cytosol]
   Genes: DHRS4

377. (No1) (HMR_1234No1)
   10,11-dihydro-LTB4 [cytosol] + H+ [cytosol] + NADPH [cytosol] + O2 [cytosol] + 0.0006065 prot_Q9HBI6 [extracellular] → 20-OH-10,11-dihydro-LTB4 [cytosol] + H2O [cytosol] + NADP+ [cytosol]
   Genes: CYP4F11

378. (No1) (HMR_1236No1)
   20-OH-10,11-dihydro-LTB4 [cytosol] + H+ [cytosol] + NADPH [cytosol] + O2 [cytosol] + 0.0006065 prot_Q9HBI6 [extracellular] → 10,11-dihydro-20-dihydroxy-LTB4 [cytosol] + H2O [cytosol] + NADP+ [cytosol]
   Genes: CYP4F11

379. (No1) (HMR_1238No1)
   10,11-dihydro-20-dihydroxy-LTB4 [cytosol] + H+ [cytosol] + NADPH [cytosol] + O2 [cytosol] + 0.0006065 prot_Q9HBI6 [extracellular] → 10,11-dihydro-20-trihydroxy-LTB4 [cytosol] + H2O [cytosol] + NADP+ [cytosol]
   Genes: CYP4F11

380. (reversible) (arm) (arm_HMR_1263_REV)
   10,11-dihydro-LTB4 + ATP + CoA → pmet_HMR_1263_REV  (cytosol)
   Genes: ACSL4 or ACSL3 or SLC27A2 or ACSL1 or ACSL5